# Cardiolipin Biosynthesis CL(i-15:0/i-17:0/i-24:0/25:0) (PW478337)

Organism: Homo sapiens
Category: Metabolic

## Description
Cardiolipin (CL) is an important component of the inner mitochondrial membrane where it constitutes about 20% of the total lipid composition. It is essential for the optimal function of numerous enzymes that are involved in mitochondrial energy metabolism (Wikipedia). Cardiolipin biosynthesis occurs mainly in the mitochondria, but there also exists an alternative synthesis route for CDP-diacylglycerol that takes place in the endoplasmic reticulum. This second route may supplement this pathway. All membrane-localized enzymes are coloured dark green in the image. First, dihydroxyacetone phosphate (or glycerone phosphate) from glycolysis is used by the cytosolic enzyme glycerol-3-phosphate dehydrogenase [NAD(+)] to synthesize sn-glycerol 3-phosphate. Second, the mitochondrial outer membrane enzyme glycerol-3-phosphate acyltransferase esterifies an acyl-group to the sn-1 position of sn-glycerol 3-phosphate to form 1-acyl-sn-glycerol 3-phosphate (lysophosphatidic acid or LPA). Third, the enzyme 1-acyl-sn-glycerol-3-phosphate acyltransferase converts LPA into phosphatidic acid (PA or 1,2-diacyl-sn-glycerol 3-phosphate) by esterifying an acyl-group to the sn-2 position of the glycerol backbone. PA is then transferred to the inner mitochondrial membrane to continue cardiolipin synthesis. Fourth, magnesium-dependent phosphatidate cytidylyltransferase catalyzes the conversion of PA into CDP-diacylglycerol. Fifth, CDP-diacylglycerol--glycerol-3-phosphate 3-phosphatidyltransferase synthesizes phosphatidylglycerophosphate (PGP). Sixth, phosphatidylglycerophosphatase and protein-tyrosine phosphatase dephosphorylates PGP to form phosphatidylglycerol (PG). Last, cardiolipin synthase catalyzes the synthesis of cardiolipin by transferring a phosphatidyl group from a second CDP-diacylglycerol to PG. It requires a divalent metal cation cofactor.

## Proteins
Glycerol-3-phosphate dehydrogenase [NAD(+)], cytoplasmic (GPD1, P21695); 1-Acyl-sn-glycerol-3-phosphate acyltransferase epsilon (AGPAT5, Q9NUQ2); Phosphatidate cytidylyltransferase 2 (CDS2, O95674); CDP-diacylglycerol--glycerol-3-phosphate 3-phosphatidyltransferase, mitochondrial (PGS1, Q32NB8); Phosphatidylglycerophosphatase and protein-tyrosine phosphatase 1 (PTPMT1, Q8WUK0); Cardiolipin synthase (CRLS1, Q9UJA2); Glycerol-3-phosphate acyltransferase

## Genes in the diagram
GPAM

## Metabolites
CDP-DG(i-15:0/i-17:0); Coenzyme A; Cytidine monophosphate; Cytidine triphosphate; Dihydroxyacetone phosphate; Glycerol 3-phosphate; Hydrogen Ion; Isoheptadecanoyl-CoA; Isopentadecanoyl-CoA; LysoPA(i-15:0/0:0); NAD; NADH; PA(i-15:0/i-17:0); PG(16:0/16:0); Phosphate; Pyrophosphate; Water

## Reactions among these elements
1. Dihydroxyacetone phosphate + NADH => Glycerol 3-phosphate + NAD; catalysed by Glycerol-3-phosphate dehydrogenase [NAD(+)], cytoplasmic (GPD1)
2. Isopentadecanoyl-CoA + Glycerol 3-phosphate => Coenzyme A + LysoPA(i-15:0/0:0); catalysed by Glycerol-3-phosphate acyltransferase

## References
PMID 16678169, PMID 21173190, PMID 22409430, PMID 18238778